bin50.mdl (vicru93/Community-scale-metabolic-modelling-in-AD): Reactions with no subsystem
Organism: an organism or community that the file does not name
55 reactions and 74 genes.

- ATP + CoA + fa6 → PPi + AMP + fa6coa in the cytosol. FACOAL160(ISO) (EC 6.2.1.3), encoded by bin50_SPAdes_re-assembly_contigs.fa_assembly.RAST.CDS.1344 and bin50_SPAdes_re-assembly_contigs.fa_assembly.RAST.CDS.311_mRNA and bin50_SPAdes_re-assembly_contigs.fa_assembly.RAST.CDS.1344_mRNA and bin50_SPAdes_re-assembly_contigs.fa_assembly.RAST.CDS.311. MetaNetX MNXR134818.
- L-Serine + CDP-1,2-diisohexadecanoylglycerol → CMP + 2 H+ + Diisohexadecanoylphosphatidylserine in the cytosol. isohexadecanoyl-CDPdiacylglycerol-serine O-phosphatidyltransferase (EC 2.7.8.8), encoded by bin50_SPAdes_re-assembly_contigs.fa_assembly.RAST.CDS.222_mRNA and bin50_SPAdes_re-assembly_contigs.fa_assembly.RAST.CDS.222. MetaNetX MNXR136227.
- L-Serine + CDP-1,2-diisotetradecanoylglycerol → CMP + 2 H+ + Diisotetradecanoylphosphatidylserine in the cytosol. isotetradecanoyl-CDPdiacylglycerol-serine O-phosphatidyltransferase (EC 2.7.8.8), encoded by bin50_SPAdes_re-assembly_contigs.fa_assembly.RAST.CDS.222_mRNA and bin50_SPAdes_re-assembly_contigs.fa_assembly.RAST.CDS.222. MetaNetX MNXR136224.
- S-Adenosyl-L-methionine + Tetrahydropteroyltri-L-glutamate → S-Adenosyl-homocysteine + H+ + 5-Methyltetrahydropteroyltri-L-glutamate in the cytosol. Methyltransferase (EC 2.1.1.-), encoded by bin50_SPAdes_re-assembly_contigs.fa_assembly.RAST.CDS.815 and bin50_SPAdes_re-assembly_contigs.fa_assembly.RAST.CDS.815_mRNA. MetaNetX MNXR136766.
- H2O + Gly-Phe ⇌ Glycine + L-Phenylalanine in the cytosol. Gly-Phe aminopeptidase (EC 3.4.11.2), encoded by (bin50_SPAdes_re-assembly_contigs.fa_assembly.RAST.CDS.621 and bin50_SPAdes_re-assembly_contigs.fa_assembly.RAST.CDS.621_mRNA) or (bin50_SPAdes_re-assembly_contigs.fa_assembly.RAST.CDS.179 and bin50_SPAdes_re-assembly_contigs.fa_assembly.RAST.CDS.179_mRNA). MetaNetX MNXR100357.
- H2O + L-alanylglycine ⇌ Glycine + L-Alanine in the cytosol. aminopeptidase (EC 3.4.13.18), encoded by (bin50_SPAdes_re-assembly_contigs.fa_assembly.RAST.CDS.621 and bin50_SPAdes_re-assembly_contigs.fa_assembly.RAST.CDS.621_mRNA) or (bin50_SPAdes_re-assembly_contigs.fa_assembly.RAST.CDS.179 and bin50_SPAdes_re-assembly_contigs.fa_assembly.RAST.CDS.179_mRNA). Rhea 36468; MetaNetX MNXR123346.
- H2O + Gly-Tyr ⇌ Glycine + L-Tyrosine in the cytosol. Gly-Try aminopeptidase (EC 3.4.11.2), encoded by (bin50_SPAdes_re-assembly_contigs.fa_assembly.RAST.CDS.621 and bin50_SPAdes_re-assembly_contigs.fa_assembly.RAST.CDS.621_mRNA) or (bin50_SPAdes_re-assembly_contigs.fa_assembly.RAST.CDS.179 and bin50_SPAdes_re-assembly_contigs.fa_assembly.RAST.CDS.179_mRNA). MetaNetX MNXR129847.
- H2O + Gly-Gln ⇌ Glycine + L-Glutamine in the cytosol. aminopeptidase (EC 3.4.13.18), encoded by (bin50_SPAdes_re-assembly_contigs.fa_assembly.RAST.CDS.621 and bin50_SPAdes_re-assembly_contigs.fa_assembly.RAST.CDS.621_mRNA) or (bin50_SPAdes_re-assembly_contigs.fa_assembly.RAST.CDS.179 and bin50_SPAdes_re-assembly_contigs.fa_assembly.RAST.CDS.179_mRNA). Rhea 37316; MetaNetX MNXR123351.
- H2O + Gly-Cys ⇌ Glycine + L-Cysteine in the cytosol. Gly-Cys aminopeptidase (EC 3.4.11.2), encoded by (bin50_SPAdes_re-assembly_contigs.fa_assembly.RAST.CDS.621 and bin50_SPAdes_re-assembly_contigs.fa_assembly.RAST.CDS.621_mRNA) or (bin50_SPAdes_re-assembly_contigs.fa_assembly.RAST.CDS.179 and bin50_SPAdes_re-assembly_contigs.fa_assembly.RAST.CDS.179_mRNA). MetaNetX MNXR137157.
- 0.760143 L-Alanine + 27.7021 H2O + 35.617 ATP + 0.437749 L-Arginine + 0.356744 L-Asparagine + 0.356744 L-Aspartate + 0.135503 L-Cysteine + 0.38947 L-Glutamine + 0.38947 L-Glutamate + 0.9066 Glycine + 0.140237 L-Histidine + 0.429905 L-Isoleucine + 0.666697 L-Leucine + 0.507799 L-Lysine + 0.227461 L-Methionine + 0.274117 L-Phenylalanine + 0.327128 L-Proline + 0.319284 L-Serine + 0.375405 L-Threonine + 0.0841142 L-Tryptophan + 0.204066 L-Tyrosine + 0.626262 L-Valine → Protein + 35.617 ADP + 35.617 Phosphate + 35.617 H+ in the cytosol. Protein synthesis (B. subtilis), encoded by bin50_SPAdes_re-assembly_contigs.fa_assembly.RAST.CDS.35_mRNA and bin50_SPAdes_re-assembly_contigs.fa_assembly.RAST.CDS.1052 and bin50_SPAdes_re-assembly_contigs.fa_assembly.RAST.CDS.1299 and bin50_SPAdes_re-assembly_contigs.fa_assembly.RAST.CDS.1385 and bin50_SPAdes_re-assembly_contigs.fa_assembly.RAST.CDS.327_mRNA and bin50_SPAdes_re-assembly_contigs.fa_assembly.RAST.CDS.954 and bin50_SPAdes_re-assembly_contigs.fa_assembly.RAST.CDS.820_mRNA and bin50_SPAdes_re-assembly_contigs.fa_assembly.RAST.CDS.1052_mRNA and bin50_SPAdes_re-assembly_contigs.fa_assembly.RAST.CDS.164 and bin50_SPAdes_re-assembly_contigs.fa_assembly.RAST.CDS.1395_mRNA and bin50_SPAdes_re-assembly_contigs.fa_assembly.RAST.CDS.1279 and bin50_SPAdes_re-assembly_contigs.fa_assembly.RAST.CDS.1057_mRNA and bin50_SPAdes_re-assembly_contigs.fa_assembly.RAST.CDS.675 and bin50_SPAdes_re-assembly_contigs.fa_assembly.RAST.CDS.954_mRNA and bin50_SPAdes_re-assembly_contigs.fa_assembly.RAST.CDS.1395 and bin50_SPAdes_re-assembly_contigs.fa_assembly.RAST.CDS.1299_mRNA and bin50_SPAdes_re-assembly_contigs.fa_assembly.RAST.CDS.675_mRNA and bin50_SPAdes_re-assembly_contigs.fa_assembly.RAST.CDS.47 and bin50_SPAdes_re-assembly_contigs.fa_assembly.RAST.CDS.82_mRNA and bin50_SPAdes_re-assembly_contigs.fa_assembly.RAST.CDS.35 and bin50_SPAdes_re-assembly_contigs.fa_assembly.RAST.CDS.164_mRNA and bin50_SPAdes_re-assembly_contigs.fa_assembly.RAST.CDS.820 and bin50_SPAdes_re-assembly_contigs.fa_assembly.RAST.CDS.74_mRNA and bin50_SPAdes_re-assembly_contigs.fa_assembly.RAST.CDS.913 and bin50_SPAdes_re-assembly_contigs.fa_assembly.RAST.CDS.1057 and bin50_SPAdes_re-assembly_contigs.fa_assembly.RAST.CDS.82 and bin50_SPAdes_re-assembly_contigs.fa_assembly.RAST.CDS.74 and bin50_SPAdes_re-assembly_contigs.fa_assembly.RAST.CDS.327. MetaNetX MNXR134852.
- 0.0332 DNA + 0.6256 Protein + 0.2202 mRNA + 0.00548423 CoM + 0.00548423 5-O-({[(2S)-1-{[(1S)-1-carboxylato-4-{[(1S)-1-carboxylato-4-{[(1S)-1,3-dicarboxylatopropyl]amino}-4-oxobutyl]amino}-4-oxobutyl]amino}-1-oxopropan-2-yl]oxy}phosphinato)-1-deoxy-1-(8-hydroxy-2,4-dioxo-2H-pyrimido[4,5-b]quinolin-3-id-10(4H)-yl)-D-ribitol + 0.00548423 Calomide + 0.00548423 HTP + 0.00548423 Tetrahydrofolate + 0.00548423 Acetyl-CoA + 0.00548423 CoA + 0.00548423 NAD + 0.00548423 NADH + 0.00548423 NADP + 0.00548423 NADPH + 0.00548423 Succinyl-CoA + 0.00548423 methanofuran b + 0.00548423 Putrescine + 0.00548423 Spermidine + 0.00548423 ACP + 0.0106068 2,3-bis-O-geranylgeranyl-sn-glycero-1-phosphoethanolamine + 0.0106068 (2S)-2,3-bis{[(3R,7R,11R)-3,7,11,15-tetramethylhexadecyl]oxy}propyl (1S,2R,3S,4S,5R,6R)-2,3,4,6-tetrahydroxy-5-(phosphonatooxy)cyclohexyl phosphate + 0.0106068 2,3-O-diphytanyl-sn-glycero-1-phospho-myo-inositol + 0.0106068 2,3-O-phytanyl-sn-glycero-1-phosphoethanolamine + 0.0106068 (2S,8S,12E,16E,20E)-2-azaniumyl-13,17,21,25-tetramethyl-5-oxido-8-{[(2E,6E,10E)-3,7,11,15-tetramethylhexadeca-2,6,10,14-tetraen-1-yl]oxy}-4,6,10-trioxa-5-phosphahexacosa-12,16,20,24-tetraen-1-oate 5-oxide + 0.0106068 (2S,8S,13R,17R,21R)-2-azaniumyl-13,17,21,25-tetramethyl-5-oxido-8-{[(3R,7R,11R)-3,7,11,15-tetramethylhexadecyl]oxy}-4,6,10-trioxa-5-phosphahexacosan-1-oate 5-oxide + 0.00432681 UDP-glucose + 0.00432681 UDP-galactose + 0.00432681 UDP-N-acetyl-D-galactosamine + 0.00432681 UDPglucuronate + 40 ATP + 40 H2O → 0.00548423 Dimethylbenzimidazole + 0.00548423 Cobinamide + 39.9945 ADP + 0.00548423 apo-ACP + 39.9945 Phosphate + 40 H+ + Biomass in the cytosol. GramNegativeBiomass, no gene assigned.
- H2O + Gly-Leu ⇌ Glycine + L-Leucine in the cytosol. Gly-Leu aminopeptidase (EC 3.4.11.2), encoded by (bin50_SPAdes_re-assembly_contigs.fa_assembly.RAST.CDS.621 and bin50_SPAdes_re-assembly_contigs.fa_assembly.RAST.CDS.621_mRNA) or (bin50_SPAdes_re-assembly_contigs.fa_assembly.RAST.CDS.179 and bin50_SPAdes_re-assembly_contigs.fa_assembly.RAST.CDS.179_mRNA). MetaNetX MNXR100349.
- H2O + Gly-Met ⇌ Glycine + L-Methionine in the cytosol. aminopeptidase (EC 3.4.13.18), encoded by (bin50_SPAdes_re-assembly_contigs.fa_assembly.RAST.CDS.621 and bin50_SPAdes_re-assembly_contigs.fa_assembly.RAST.CDS.621_mRNA) or (bin50_SPAdes_re-assembly_contigs.fa_assembly.RAST.CDS.179 and bin50_SPAdes_re-assembly_contigs.fa_assembly.RAST.CDS.179_mRNA). Rhea 37324; MetaNetX MNXR123343.
- H2O + gly-asn-L ⇌ Glycine + L-Asparagine in the cytosol. methionyl aminopeptidase, encoded by (bin50_SPAdes_re-assembly_contigs.fa_assembly.RAST.CDS.621 and bin50_SPAdes_re-assembly_contigs.fa_assembly.RAST.CDS.621_mRNA) or (bin50_SPAdes_re-assembly_contigs.fa_assembly.RAST.CDS.179 and bin50_SPAdes_re-assembly_contigs.fa_assembly.RAST.CDS.179_mRNA). MetaNetX MNXR137145.
- H2O + H+ + met-L-ala-L ⇌ L-Alanine + L-Methionine in the cytosol. methionyl aminopeptidase, encoded by (bin50_SPAdes_re-assembly_contigs.fa_assembly.RAST.CDS.621 and bin50_SPAdes_re-assembly_contigs.fa_assembly.RAST.CDS.621_mRNA) or (bin50_SPAdes_re-assembly_contigs.fa_assembly.RAST.CDS.179 and bin50_SPAdes_re-assembly_contigs.fa_assembly.RAST.CDS.179_mRNA). MetaNetX MNXR137141.
- H2O + ala-L-Thr-L ⇌ L-Alanine + L-Threonine in the cytosol. methionyl aminopeptidase, encoded by (bin50_SPAdes_re-assembly_contigs.fa_assembly.RAST.CDS.621 and bin50_SPAdes_re-assembly_contigs.fa_assembly.RAST.CDS.621_mRNA) or (bin50_SPAdes_re-assembly_contigs.fa_assembly.RAST.CDS.179 and bin50_SPAdes_re-assembly_contigs.fa_assembly.RAST.CDS.179_mRNA). MetaNetX MNXR137144.
- H2O + Ala-Gln ⇌ L-Alanine + L-Glutamine in the cytosol. aminopeptidase (EC 3.4.13.18), encoded by bin50_SPAdes_re-assembly_contigs.fa_assembly.RAST.CDS.179 and bin50_SPAdes_re-assembly_contigs.fa_assembly.RAST.CDS.179_mRNA. Rhea 37276; MetaNetX MNXR123345.
- H2O + ala-L-glu-L ⇌ L-Glutamate + L-Alanine in the cytosol. methionyl aminopeptidase, encoded by (bin50_SPAdes_re-assembly_contigs.fa_assembly.RAST.CDS.621 and bin50_SPAdes_re-assembly_contigs.fa_assembly.RAST.CDS.621_mRNA) or (bin50_SPAdes_re-assembly_contigs.fa_assembly.RAST.CDS.179 and bin50_SPAdes_re-assembly_contigs.fa_assembly.RAST.CDS.179_mRNA). MetaNetX MNXR137143.
- H2O + ala-L-asp-L ⇌ L-Alanine + L-Aspartate in the cytosol. aminopeptidase (EC 3.4.13.18), encoded by (bin50_SPAdes_re-assembly_contigs.fa_assembly.RAST.CDS.621 and bin50_SPAdes_re-assembly_contigs.fa_assembly.RAST.CDS.621_mRNA) or (bin50_SPAdes_re-assembly_contigs.fa_assembly.RAST.CDS.179 and bin50_SPAdes_re-assembly_contigs.fa_assembly.RAST.CDS.179_mRNA). Rhea 37268; MetaNetX MNXR123344.
- H2O + Ala-His ⇌ L-Alanine + L-Histidine in the cytosol. aminopeptidase (EC 3.4.13.18), encoded by (bin50_SPAdes_re-assembly_contigs.fa_assembly.RAST.CDS.621 and bin50_SPAdes_re-assembly_contigs.fa_assembly.RAST.CDS.621_mRNA) or (bin50_SPAdes_re-assembly_contigs.fa_assembly.RAST.CDS.179 and bin50_SPAdes_re-assembly_contigs.fa_assembly.RAST.CDS.179_mRNA). Rhea 37284; MetaNetX MNXR142490, MNXR123347.
- H2O + 2 ATP + 2 L-Glutamine + Hydrogenobyrinate → 2 ADP + PPi + 2 L-Glutamate + H+ + Hydrogenobyrinate diamide in the cytosol. Hydrogenobyrinate  <=> Hydrogenobyrinate a,c diamide, encoded by bin50_SPAdes_re-assembly_contigs.fa_assembly.RAST.CDS.46. MetaNetX MNXR103405.
- L-Serine + CDP-1,2-dianteisopentadecanoylglycerol → CMP + 2 H+ + Dianteisopentadecanoylphosphatidylserine in the cytosol. anteisopentadecanoyl-CDPdiacylglycerol-serine O-phosphatidyltransferase (EC 2.7.8.8), encoded by bin50_SPAdes_re-assembly_contigs.fa_assembly.RAST.CDS.222_mRNA and bin50_SPAdes_re-assembly_contigs.fa_assembly.RAST.CDS.222. MetaNetX MNXR136226.
- NAD + TTP → NADP + H+ + dTDP in the cytosol. NAD kinase (dTTP) (EC 2.7.1.23), encoded by bin50_SPAdes_re-assembly_contigs.fa_assembly.RAST.CDS.445 and bin50_SPAdes_re-assembly_contigs.fa_assembly.RAST.CDS.445_mRNA. MetaNetX MNXR142368.
- 24 UDP-N-acetylglucosamine + Palmitoyllipoteichoic acid (n=24), linked, unsubstituted ⇌ 24 UDP + Palmitoyllipoteichoic acid (n=24), linked, N-acetyl-D-glucosamine in the cytosol. palmitoyl-lipoteichoic acid synthesis (n=24), linked, N-acetylglucosamine substituted (EC 2.7.8.-), encoded by bin50_SPAdes_re-assembly_contigs.fa_assembly.RAST.CDS.672_mRNA and bin50_SPAdes_re-assembly_contigs.fa_assembly.RAST.CDS.672. MetaNetX MNXR136303.
- H2O + gly-pro-L → Glycine + L-Proline in the cytosol. methionyl aminopeptidase, encoded by (bin50_SPAdes_re-assembly_contigs.fa_assembly.RAST.CDS.621 and bin50_SPAdes_re-assembly_contigs.fa_assembly.RAST.CDS.621_mRNA) or (bin50_SPAdes_re-assembly_contigs.fa_assembly.RAST.CDS.179 and bin50_SPAdes_re-assembly_contigs.fa_assembly.RAST.CDS.179_mRNA). MetaNetX MNXR137142.
- ATP + CoA + fa4 → PPi + AMP + fa4coa in the cytosol. FACOAL150(anteiso) (EC 6.2.1.3), encoded by bin50_SPAdes_re-assembly_contigs.fa_assembly.RAST.CDS.1344 and bin50_SPAdes_re-assembly_contigs.fa_assembly.RAST.CDS.311_mRNA and bin50_SPAdes_re-assembly_contigs.fa_assembly.RAST.CDS.1344_mRNA and bin50_SPAdes_re-assembly_contigs.fa_assembly.RAST.CDS.311. MetaNetX MNXR134816.
- 24 UDP-N-acetylglucosamine + Anteisopentadecanoyllipoteichoic acid (n=24), linked, unsubstituted ⇌ 24 UDP + Anteisopentadecanoyllipoteichoic acid (n=24), linked, N-acetyl-D-glucosamine in the cytosol. anteisopentadecanoyl-lipoteichoic acid synthesis (n=24), linked, N-acetylglucosamine substituted (EC 2.7.8.-), encoded by bin50_SPAdes_re-assembly_contigs.fa_assembly.RAST.CDS.672_mRNA and bin50_SPAdes_re-assembly_contigs.fa_assembly.RAST.CDS.672. MetaNetX MNXR136310.
- L-Serine + CDP-1,2-dianteisoheptadecanoylglycerol → CMP + 2 H+ + Dianteisoheptadecanoylphosphatidylserine in the cytosol. anteisoheptadecanoyl-CDPdiacylglycerol-serine O-phosphatidyltransferase (EC 2.7.8.8), encoded by bin50_SPAdes_re-assembly_contigs.fa_assembly.RAST.CDS.222_mRNA and bin50_SPAdes_re-assembly_contigs.fa_assembly.RAST.CDS.222. MetaNetX MNXR136223.
- H2O + Ala-Leu → L-Alanine + L-Leucine in the cytosol. aminopeptidase (EC 3.4.13.18), encoded by (bin50_SPAdes_re-assembly_contigs.fa_assembly.RAST.CDS.621 and bin50_SPAdes_re-assembly_contigs.fa_assembly.RAST.CDS.621_mRNA) or (bin50_SPAdes_re-assembly_contigs.fa_assembly.RAST.CDS.179 and bin50_SPAdes_re-assembly_contigs.fa_assembly.RAST.CDS.179_mRNA). Rhea 37292; MetaNetX MNXR123348.
- Prenol-45n teichoic acid-glucose substituted + Peptidoglycan polymer (n-1 subunits) ⇌ H+ + Undecaprenylphosphate + glycerol teichoic acid (n=45), linked, glucose substituted in the cytosol. Teichoic acid (glucose substituted) export (EC 3.6.3.40), encoded by bin50_SPAdes_re-assembly_contigs.fa_assembly.RAST.CDS.151_mRNA and bin50_SPAdes_re-assembly_contigs.fa_assembly.RAST.CDS.151. MetaNetX MNXR136196.
- Prenol-45n teichoic acid + Peptidoglycan polymer (n-1 subunits) ⇌ H+ + Undecaprenylphosphate + glycerol teichoic acid (n=45), linked, unsubstituted in the cytosol. Teichoic acid (unsubstituted) export (EC 3.6.3.40), encoded by bin50_SPAdes_re-assembly_contigs.fa_assembly.RAST.CDS.151_mRNA and bin50_SPAdes_re-assembly_contigs.fa_assembly.RAST.CDS.151. MetaNetX MNXR136195.
- Prenol-45n teichoic acid-alanine substituted + Peptidoglycan polymer (n-1 subunits) ⇌ H+ + Undecaprenylphosphate + glycerol teichoic acid (n=45), linked, D-ala substituted in the cytosol. Teichoic acid (D-alanine substituted) export (EC 3.6.3.40), encoded by bin50_SPAdes_re-assembly_contigs.fa_assembly.RAST.CDS.151_mRNA and bin50_SPAdes_re-assembly_contigs.fa_assembly.RAST.CDS.151. MetaNetX MNXR136197.
- ATP + CoA + fa12 → PPi + AMP + fa12coa in the cytosol. FACOAL170(anteiso) (EC 6.2.1.3), encoded by bin50_SPAdes_re-assembly_contigs.fa_assembly.RAST.CDS.1344 and bin50_SPAdes_re-assembly_contigs.fa_assembly.RAST.CDS.311_mRNA and bin50_SPAdes_re-assembly_contigs.fa_assembly.RAST.CDS.1344_mRNA and bin50_SPAdes_re-assembly_contigs.fa_assembly.RAST.CDS.311. MetaNetX MNXR134819.
- NADP + GDP-L-rhamnose ⇌ NADPH + H+ + GDP-4-oxo-L-rhamnose in the cytosol. dTDP-6-deoxy-L-mannose:NADP+ 4-oxidoreductase (EC 1.1.1.133), encoded by bin50_SPAdes_re-assembly_contigs.fa_assembly.RAST.CDS.140 and bin50_SPAdes_re-assembly_contigs.fa_assembly.RAST.CDS.140_mRNA. MetaNetX MNXR134473.
- 24 UDP-N-acetylglucosamine + Isopentadecanoyllipoteichoic acid (n=24), linked, unsubstituted ⇌ 24 UDP + Isopentadecanoyllipoteichoic acid (n=24), linked, N-acetyl-D-glucosamine in the cytosol. isopentadecanoyl-lipoteichoic acid synthesis (n=24), linked, N-acetylglucosamine substituted (EC 2.7.8.-), encoded by bin50_SPAdes_re-assembly_contigs.fa_assembly.RAST.CDS.672_mRNA and bin50_SPAdes_re-assembly_contigs.fa_assembly.RAST.CDS.672. MetaNetX MNXR136309.
- 0.516638 dATP + 0.516638 dCTP + 0.516638 dGTP + 0.516638 TTP → DNA + 2.06655 PPi in the cytosol. DNA synthesis, encoded by bin50_SPAdes_re-assembly_contigs.fa_assembly.RAST.CDS.557_mRNA and bin50_SPAdes_re-assembly_contigs.fa_assembly.RAST.CDS.517 and bin50_SPAdes_re-assembly_contigs.fa_assembly.RAST.CDS.557 and bin50_SPAdes_re-assembly_contigs.fa_assembly.RAST.CDS.517_mRNA and bin50_SPAdes_re-assembly_contigs.fa_assembly.RAST.CDS.1210. MetaNetX MNXR142134.
- ATP + CoA + fa1 → PPi + AMP + fa1coa in the cytosol. FACOAL140(ISO) (EC 6.2.1.3), encoded by bin50_SPAdes_re-assembly_contigs.fa_assembly.RAST.CDS.1344 and bin50_SPAdes_re-assembly_contigs.fa_assembly.RAST.CDS.311_mRNA and bin50_SPAdes_re-assembly_contigs.fa_assembly.RAST.CDS.1344_mRNA and bin50_SPAdes_re-assembly_contigs.fa_assembly.RAST.CDS.311. MetaNetX MNXR134815.
- L-Serine + CDP-1,2-diisopentadecanoylglycerol → CMP + 2 H+ + Diisopentadecanoylphosphatidylserine in the cytosol. isopentadecanoyl-CDPdiacylglycerol-serine O-phosphatidyltransferase (EC 2.7.8.8), encoded by bin50_SPAdes_re-assembly_contigs.fa_assembly.RAST.CDS.222_mRNA and bin50_SPAdes_re-assembly_contigs.fa_assembly.RAST.CDS.222. MetaNetX MNXR136225.
- L-Serine + CDP-1,2-diisoheptadecanoylglycerol → CMP + 2 H+ + Diisoheptadecanoylphosphatidylserine in the cytosol. isoheptadecanoyl-CDPdiacylglycerol-serine O-phosphatidyltransferase (EC 2.7.8.8), encoded by bin50_SPAdes_re-assembly_contigs.fa_assembly.RAST.CDS.222_mRNA and bin50_SPAdes_re-assembly_contigs.fa_assembly.RAST.CDS.222. MetaNetX MNXR136222.
- ATP + CoA + fa11 → PPi + AMP + fa11coa in the cytosol. FACOAL170(ISO) (EC 6.2.1.3), encoded by bin50_SPAdes_re-assembly_contigs.fa_assembly.RAST.CDS.1344 and bin50_SPAdes_re-assembly_contigs.fa_assembly.RAST.CDS.311_mRNA and bin50_SPAdes_re-assembly_contigs.fa_assembly.RAST.CDS.1344_mRNA and bin50_SPAdes_re-assembly_contigs.fa_assembly.RAST.CDS.311. MetaNetX MNXR134820.
- 24 UDP-N-acetylglucosamine + Stearoyllipoteichoic acid (n=24), linked, unsubstituted ⇌ 24 UDP + Stearoyllipoteichoic acid (n=24), linked, N-acetyl-D-glucosamine in the cytosol. stearoyl-lipoteichoic acid synthesis (n=24), linked, N-acetylglucosamine substituted (EC 2.7.8.-), encoded by bin50_SPAdes_re-assembly_contigs.fa_assembly.RAST.CDS.672_mRNA and bin50_SPAdes_re-assembly_contigs.fa_assembly.RAST.CDS.672. MetaNetX MNXR136305.
- ATP + CoA + fa3 → PPi + AMP + fa3coa in the cytosol. FACOAL150(ISO) (EC 6.2.1.3), encoded by bin50_SPAdes_re-assembly_contigs.fa_assembly.RAST.CDS.1344 and bin50_SPAdes_re-assembly_contigs.fa_assembly.RAST.CDS.311_mRNA and bin50_SPAdes_re-assembly_contigs.fa_assembly.RAST.CDS.1344_mRNA and bin50_SPAdes_re-assembly_contigs.fa_assembly.RAST.CDS.311. MetaNetX MNXR134817.
- 24 UDP-N-acetylglucosamine + Isohexadecanoyllipoteichoic acid (n=24), linked, unsubstituted ⇌ 24 UDP + Isohexadecanoyllipoteichoic acid (n=24), linked, N-acetyl-D-glucosamine in the cytosol. isohexadecanoyl-lipoteichoic acid synthesis (n=24), linked, N-acetylglucosamine substituted (EC 2.7.8.-), encoded by bin50_SPAdes_re-assembly_contigs.fa_assembly.RAST.CDS.672_mRNA and bin50_SPAdes_re-assembly_contigs.fa_assembly.RAST.CDS.672. MetaNetX MNXR136311.
- CoA + Indolepyruvate + Oxidizedferredoxin ⇌ CO2 + S-2-(Indol-3-yl)acetyl-CoA + Reducedferredoxin in the cytosol. 3-(indol-3-yl)pyruvate:ferredoxin oxidoreductase (decarboxylating,CoA-indole-acetylating) (EC 1.2.7.8), encoded by bin50_SPAdes_re-assembly_contigs.fa_assembly.RAST.CDS.734_mRNA and bin50_SPAdes_re-assembly_contigs.fa_assembly.RAST.CDS.734 and bin50_SPAdes_re-assembly_contigs.fa_assembly.RAST.CDS.735 and bin50_SPAdes_re-assembly_contigs.fa_assembly.RAST.CDS.735_mRNA. KEGG R07161; MetaNetX MNXR110860.
- H2O + NAD + Formylmethanofuran → NADH + CO2 + Methanofuran in the cytosol. Formylmethanofuran:(NAD) oxidoreductase (EC 1.2.99.5), encoded by (bin50_SPAdes_re-assembly_contigs.fa_assembly.RAST.CDS.501_mRNA and bin50_SPAdes_re-assembly_contigs.fa_assembly.RAST.CDS.501 and bin50_SPAdes_re-assembly_contigs.fa_assembly.RAST.CDS.503_mRNA and bin50_SPAdes_re-assembly_contigs.fa_assembly.RAST.CDS.503) or (bin50_SPAdes_re-assembly_contigs.fa_assembly.RAST.CDS.502_mRNA and bin50_SPAdes_re-assembly_contigs.fa_assembly.RAST.CDS.502) or (bin50_SPAdes_re-assembly_contigs.fa_assembly.RAST.CDS.504_mRNA and bin50_SPAdes_re-assembly_contigs.fa_assembly.RAST.CDS.504). MetaNetX MNXR142448.
- 0.400316 CTP + 0.645033 GTP + 0.432248 UTP + 0.524271 ATP → mRNA + 2.00187 PPi in the cytosol. mRNA synthesis, encoded by bin50_SPAdes_re-assembly_contigs.fa_assembly.RAST.CDS.1317_mRNA and bin50_SPAdes_re-assembly_contigs.fa_assembly.RAST.CDS.1317. MetaNetX MNXR134851.
- H2O + NG,NG-Dimethyl-L-arginine → Citrulline + (CH3)2NH in the cytosol. Nomega,Nomega'-dimethyl-L-arginine dimethylamidohydrolase (EC 3.5.3.18), encoded by bin50_SPAdes_re-assembly_contigs.fa_assembly.RAST.CDS.1409 and bin50_SPAdes_re-assembly_contigs.fa_assembly.RAST.CDS.1410 and bin50_SPAdes_re-assembly_contigs.fa_assembly.RAST.CDS.1409_mRNA and bin50_SPAdes_re-assembly_contigs.fa_assembly.RAST.CDS.1410_mRNA. Rhea 17308; KEGG R02513; MetaNetX MNXR107556, MNXR141947.
- 24 UDP-N-acetylglucosamine + Myristoyllipoteichoic acid (n=24), linked, unsubstituted ⇌ 24 UDP + Myristoyllipoteichoic acid (n=24), linked, N-acetyl-D-glucosamine in the cytosol. myristoyl-lipoteichoic acid synthesis (n=24), linked, N-acetylglucosamine substituted (EC 2.7.8.-), encoded by bin50_SPAdes_re-assembly_contigs.fa_assembly.RAST.CDS.672_mRNA and bin50_SPAdes_re-assembly_contigs.fa_assembly.RAST.CDS.672. MetaNetX MNXR136304.
- 24 UDP-N-acetylglucosamine + Isotetradecanoyllipoteichoic acid (n=24), linked, unsubstituted ⇌ 24 UDP + Isotetradecanoyllipoteichoic acid (n=24), linked, N-acetyl-D-glucosamine in the cytosol. isotetradecanoyl-lipoteichoic acid synthesis (n=24), linked, N-acetylglucosamine substituted (EC 2.7.8.-), encoded by bin50_SPAdes_re-assembly_contigs.fa_assembly.RAST.CDS.672_mRNA and bin50_SPAdes_re-assembly_contigs.fa_assembly.RAST.CDS.672. MetaNetX MNXR136308.
- H2O + Iminoaspartate → NH3 + Oxaloacetate in the cytosol. RXN-9771, encoded by bin50_SPAdes_re-assembly_contigs.fa_assembly.RAST.CDS.173 and bin50_SPAdes_re-assembly_contigs.fa_assembly.RAST.CDS.173_mRNA. MetaNetX MNXR140916.
- H2O + 5-Hydroxyisourate → CO2 + H+ + (R)-Allantoin in the cytosol. rxn04132, no gene assigned. KEGG R06063; MetaNetX MNXR110012.
- H2O + 5-Hydroxyisourate → CO2 + H+ + Allantoin in the cytosol. rxn04133, no gene assigned. KEGG R06064; MetaNetX MNXR134600, MNXR110013.
- NH3 + Glyoxalate → H2O + Iminoglycine in the cytosol. RXN-13329, no gene assigned. Rhea 33350, 33348; KEGG R10245; MetaNetX MNXR113603.
- 2 Oxidizedferredoxin + H2 → 2 H+ + 2 Reducedferredoxin in the cytosol. hydrogen:ferredoxin oxidoreductase (EC 1.12.7.2, 1.12.99.-), no gene assigned. KEGG R00019; MetaNetX MNXR100757.
- AMP + UTP + H+ → ADP + UDP in the cytosol. Uridine triphosphate:AMP phosphotransferase (EC 2.7.4.10), no gene assigned. KEGG R00157; MetaNetX MNXR106413.